One subsystem of I48 (AGStecher/OMM12-Resource), a genome-scale metabolic model of Bacteroides caecimuris: 10 reactions and 6 genes.

reaction | equation | compartment | EC | gene rule | PMID
(2R,3S)-3-methylmalate:NAD+ oxidoreductase | NAD + D-erythro-3-Methylmalate → CO2 + NADH + 2-Oxobutyrate | cytosol | 1.1.1.85 | QQR16747_1 | -
L-Leucine:2-oxoglutarate aminotransferase | 2-Oxoglutarate + L-Leucine ⇌ L-Glutamate + 4MOP | cytosol | 2.6.1.42 | QQR18763_1 | -
L-Valine:2-oxoglutarate aminotransferase | 2-Oxoglutarate + L-Valine ⇌ L-Glutamate + 3-Methyl-2-oxobutanoate | cytosol | 2.6.1.42 | QQR18763_1 | -
L-Isoleucine:2-oxoglutarate aminotransferase | 2-Oxoglutarate + L-Isoleucine ⇌ L-Glutamate + 3MOP | cytosol | 2.6.1.42 | QQR18763_1 | -
acetyl-CoA:3-methyl-2-oxobutanoate C-acetyltransferase (thioester-hydrolysing, carboxymethyl-forming) | H2O + Acetyl-CoA + 3-Methyl-2-oxobutanoate → H+ + CoA + 2-Isopropylmalate | cytosol | 2.3.3.13, 4.1.3.12 | QQR16743_1 or QQR16746_1 | -
2-Isopropylmalate hydro-lyase | 2-Isopropylmalate ⇌ H2O + 2-Isopropylmaleate | cytosol | 4.2.1.33 | QQR16744_1 and QQR16745_1 | -
3-Isopropylmalate hydro-lyase | 3-Isopropylmalate ⇌ H2O + 2-Isopropylmaleate | cytosol | 4.2.1.33 | QQR16744_1 and QQR16745_1 | -
3-isopropylmalate dehydratase | 2-Isopropylmalate ⇌ 3-Isopropylmalate | cytosol | 4.2.1.33 | QQR16744_1 and QQR16745_1 | -
3-Isopropylmalate:NAD+ oxidoreductase | NAD + 3-Isopropylmalate ⇌ H+ + NADH + 2-isopropyl-3-oxosuccinate | cytosol | 1.1.1.85 | QQR16747_1 | -
3-isopropylmalate dehydrogenase | NAD + 3-Isopropylmalate → CO2 + NADH + 4MOP | cytosol | 1.1.1.85 | QQR16747_1 | -

Genes: QQR16747_1, QQR18763_1, QQR16743_1, QQR16746_1, QQR16744_1, QQR16745_1

Subsystem: L-leucine biosynthesis